One subsystem of AGORA2 Campylobacter jejuni subsp jejuni 04197, a genome-scale metabolic model of Campylobacter jejuni subsp jejuni 04197, version 2.01: 19 reactions and 8 genes.

reaction | equation | compartment | EC | gene rule | PMID
S-adenosylmethione:2-demthylmenaquinone methyltransferase (menaquinone 8) | 2-Demethylmenaquinone 8 + S-Adenosyl-L-methionine <=> S-Adenosyl-L-homocysteine + H+ + Menaquinone 8 | cytosol | - | 1111075.3.176.peg | -
Chorismate dehydratase | chorismate => 3-[(1-Carboxyvinyl)oxy]benzoate + H2O | cytosol | - | 1111075.3.1549.peg | -
Aminodeoxyfutalosine synthase | 3-[(1-Carboxyvinyl)oxy]benzoate + S-Adenosyl-L-methionine + H2O => 6-Amino-6-deoxyfutalosine + Bicarbonate + L-methionine | cytosol | - | 1111075.3.1663.peg | -
Aminodeoxyfutalosine deaminase | 6-Amino-6-deoxyfutalosine + H2O => Futalosinate + Ammonium | cytosol | - | 1111075.3.495.peg | -
Futalosine hydrolase | Futalosinate + H2O => Dehypoxanthine futalosinate + Hypoxanthine | cytosol | - | 1111075.3.495.peg | -
Dehypoxanthine futalosine:S-adenosyl-L-methionine oxidoreductase (cyclizing) | S-Adenosyl-L-methionine + Dehypoxanthine futalosinate => Cyclic dehypoxanthine futalosine + 5-Deoxyadenosine + H+ + L-methionine | cytosol | - | 1111075.3.293.peg | -
1,4-dihydroxy-6-naphthoate synthase (predicted reaction) | Cyclic dehypoxanthine futalosine => 1,4-dihydroxy-6-naphthoate + D-Glyceraldehyde | cytosol | - | 1111075.3.4.peg | -
1,4-dihydroxy-6-naphthoate octaprenyltransferase (predicted reaction) | 1,4-dihydroxy-6-naphthoate + H+ + all-trans-Octaprenyl diphosphate => 2-Demethylmenaquinol 8 + CO2 + Diphosphate | cytosol | - | 1111075.3.1141.peg or 1111075.3.1202.peg | -
S-adenosylmethione:2-demthylmenaquinole methyltransferase (menaquinone 8) | 2-Demethylmenaquinol 8 + S-Adenosyl-L-methionine => S-Adenosyl-L-homocysteine + H+ + Menaquinol 8 | cytosol | 2.1.1.163 | - | -
Aminodeoxyfutalosine nucleosidase | 6-Amino-6-deoxyfutalosine + H2O => Adenine + Dehypoxanthine futalosinate + H+ | cytosol | - | 1111075.3.495.peg | -
Chorismate pyruvate lyase | chorismate => 4-hydroxybenzoate + Pyruvate | cytosol | 4.1.3.40 | - | -
Hydroxybenzoate octaprenyltransferase | 4-hydroxybenzoate + all-trans-Octaprenyl diphosphate => 3-Octaprenyl-4-hydroxybenzoate + Diphosphate | cytosol | 2.5.1.39 | - | -
Octaprenyl-hydroxybenzoate decarboxylase | 3-Octaprenyl-4-hydroxybenzoate + H+ => 2-Octaprenylphenol + CO2 | cytosol | 4.1.1.- | - | -
2-Octaprenylphenol hydroxylase (anaerobic) | 2-Octaprenylphenol + 2 ATP + 3 H2O + NAD+ => 2-Octaprenyl-6-hydroxyphenol + 2 ADP + 3 H+ + NADH + 2 phosphate | cytosol | - | - | -
2-octaprenyl-6-hydroxyphenol methylase | 2-Octaprenyl-6-hydroxyphenol + S-Adenosyl-L-methionine => 2-Octaprenyl-6-methoxyphenol + S-Adenosyl-L-homocysteine + H+ | cytosol | 2.1.1.222, 2.1.1.64 | - | -
2-octaprenyl-6-methoxyphenol hydroxylase (anaerobic) | 2-Octaprenyl-6-methoxyphenol + 2 ATP + 3 H2O + NAD+ => 2-Octaprenyl-6-methoxy-1,4-benzoquinol + 2 ADP + 3 H+ + NADH + 2 phosphate | cytosol | 1.14.13.- | - | -
2-Octaprenyl-6-methoxy-benzoquinol methylase | 2-Octaprenyl-6-methoxy-1,4-benzoquinol + S-Adenosyl-L-methionine => 2-Octaprenyl-3-methyl-6-methoxy- 1,4-benzoquinol + S-Adenosyl-L-homocysteine + H+ | cytosol | 2.1.1.201 | - | -
2-Octaprenyl-3-methyl-6-methoxy-1,4-benzoquinol hydroxylase (anaerobic) | 2-Octaprenyl-3-methyl-6-methoxy- 1,4-benzoquinol + 2 ATP + 3 H2O + NAD+ => 2-Octaprenyl-3-methyl-5-hydroxy-6-methoxy-1,4-benzoquinol + 2 ADP + 3 H+ + NADH + 2 phosphate | cytosol | 1.14.13.- | - | -
3-Dimethylubiquinonol 3-methyltransferase | 2-Octaprenyl-3-methyl-5-hydroxy-6-methoxy-1,4-benzoquinol + S-Adenosyl-L-methionine => S-Adenosyl-L-homocysteine + H+ + Ubiquinol-8 | cytosol | 2.1.1.64 | - | -

Genes: 1111075.3.495.peg, 1111075.3.1663.peg, 1111075.3.176.peg, 1111075.3.1549.peg, 1111075.3.1141.peg, 1111075.3.1202.peg, 1111075.3.4.peg, 1111075.3.293.peg

Subsystem: Ubiquinone and other terpenoid-quinone biosynthesis